Glycine, serine and threonine metabolism in Latilactobacillus curvatus
Subsystem of Latilactobacillus_curvatus_ELA204092__testmultiplegenomes.RAST.fbamodel (TheMEMOLab/SalmonMicrobialGenomeAtlas_SMGA), a genome-scale metabolic model of Latilactobacillus curvatus. It holds 7 reactions and 11 genes.
The model file names no subsystems; reactions are grouped by the subsystem or pathway that their identifiers have in BiGG, VMH, KEGG or MetaCyc, so a group may be only a fragment of its pathway.

reaction | equation | compartment | EC | gene rule | PMID
rxn01102_c0: ATP:(R)-glycerate 3-phosphotransferase | ATP + Glycerate → ADP + H+ + 3-Phosphoglycerate | cytosol_0 | 2.7.1.31 | Latilactobacillus_curvatus_ELA204092__testmultiplegenomes.RAST.CDS.1671 or Latilactobacillus_curvatus_ELA204092__testmultiplegenomes.RAST.CDS.1672 | -
rxn01101_c0: 3-Phospho-D-glycerate:NAD+ 2-oxidoreductase | NAD + 3-Phosphoglycerate ⇌ NADH + H+ + 3-Phosphonooxypyruvate | cytosol_0 | 1.1.1.95 | Latilactobacillus_curvatus_ELA204092__testmultiplegenomes.RAST.CDS.1512 | -
rxn00737_c0: L threonine ammonia lyase 2 oxobutanoate forming | L-Threonine → NH3 + 2-Oxobutyrate | cytosol_0 | 4.3.1.19 | Latilactobacillus_curvatus_ELA204092__testmultiplegenomes.RAST.CDS.321 | -
rxn10770_c0: choline dehydrogenase | NAD + Choline ⇌ NADH + H+ + Betaine aldehyde | cytosol_0 | 1.1.1.1 | Latilactobacillus_curvatus_ELA204092__testmultiplegenomes.RAST.CDS.191 or Latilactobacillus_curvatus_ELA204092__testmultiplegenomes.RAST.CDS.460 or Latilactobacillus_curvatus_ELA204092__testmultiplegenomes.RAST.CDS.337 | -
rxn00165_c0: L-serine ammonia-lyase | L-Serine → NH3 + Pyruvate | cytosol_0 | 4.2.1.13, 4.3.1.17, 4.3.1.19 | (Latilactobacillus_curvatus_ELA204092__testmultiplegenomes.RAST.CDS.1700 and Latilactobacillus_curvatus_ELA204092__testmultiplegenomes.RAST.CDS.1701) or Latilactobacillus_curvatus_ELA204092__testmultiplegenomes.RAST.CDS.321 | -
rxn00692_c0: 5,10-Methylenetetrahydrofolate:glycine hydroxymethyltransferase | H2O + Glycine + 5-10-Methylenetetrahydrofolate ⇌ L-Serine + Tetrahydrofolate | cytosol_0 | 2.1.2.1 | Latilactobacillus_curvatus_ELA204092__testmultiplegenomes.RAST.CDS.521 | -
rxn06600_c0: S aminomethyldihydrolipoylprotein 6S tetrahydrofolate aminomethyltransferase ammonia forming | Tetrahydrofolate + S-Aminomethyldihydrolipoylprotein → NH3 + 5-10-Methylenetetrahydrofolate + Dihydrolipolprotein | cytosol_0 | 2.1.2.10 | Latilactobacillus_curvatus_ELA204092__testmultiplegenomes.RAST.CDS.538 | -